Lactobacillus reuteri strain 609i (Tjmoutinho/Lactobacillus): Pentose phosphate pathway
Organism: Limosilactobacillus reuteri
15 reactions and 19 genes.
The model file names no subsystems; reactions are grouped by the subsystem or pathway that their identifiers have in BiGG, VMH, KEGG or MetaCyc, so a group may be only a fragment of its pathway.

reaction | equation | compartment | EC | gene rule | PMID
ATP:D-ribose 5-phosphotransferase | ATP + D-Ribose <-> ADP + H+ + ribose-5-phosphate | cytosol | 2.7.1.15 | 1598_._316_._peg_._189 or 1598_._316_._peg_._320 | -
ATP:D-ribose-5-phosphate diphosphotransferase | ATP + ribose-5-phosphate <-> AMP + H+ + PRPP | cytosol | 2.7.6.1 | 1598_._316_._peg_._1471 or 1598_._316_._peg_._1816 | -
D-Ribose 1,5-phosphomutase | Ribose 1-phosphate <-> ribose-5-phosphate | cytosol | 5.4.2.2, 5.4.2.7 | (1598_._316_._peg_._1092 or 1598_._316_._peg_._1144 or 1598_._316_._peg_._2076) or 1598_._316_._peg_._1195 | -
ATP:2-dehydro-3-deoxy-D-gluconate 6-phosphotransferase | ATP + 2-keto-3-deoxygluconate <-> ADP + H+ + 2-Keto-3-deoxy-6-phosphogluconate | cytosol | 2.7.1.178, 2.7.1.45 | 1598_._316_._peg_._334 or 1598_._316_._peg_._373 | -
2-Deoxy-D-ribose 1-phosphate 1,5-phosphomutase | deoxyribose-1-phosphate <-> deoxyribose-5-phosphate | cytosol | 5.4.2.7 | 1598_._316_._peg_._1092 or 1598_._316_._peg_._1144 or 1598_._316_._peg_._2076 | -
2-deoxy-D-ribose-5-phosphate acetaldehyde-lyase (D-glyceraldehyde-3-phosphate-forming) | deoxyribose-5-phosphate <-> Acetaldehyde + Glyceraldehyde3-phosphate | cytosol | 4.1.2.4 | 1598_._316_._peg_._1145 | -
Sedoheptulose-7-phosphate:D-glyceraldehyde-3-phosphate glycolaldehyde transferase | Glyceraldehyde3-phosphate + Sedoheptulose7-phosphate -> ribose-5-phosphate + D-Xylulose5-phosphate | cytosol | 2.2.1.1 | - | -
D-Ribulose-5-phosphate 3-epimerase | D-Ribulose5-phosphate <-> D-Xylulose5-phosphate | cytosol | 5.1.3.1 | 1598_._316_._peg_._1970 or 1598_._316_._peg_._831 | -
D-Xylulose 5-phosphate D-glyceraldehyde-3-phosphate-lyase (adding phosphate; acetyl-phosphate-forming) | Phosphate + D-Xylulose5-phosphate -> H2O + Glyceraldehyde3-phosphate + Acetylphosphate | cytosol | 4.1.2.22, 4.1.2.9 | 1598_._316_._peg_._755 | -
Deoxyribokinase | ADP + H+ + deoxyribose-5-phosphate <-> ATP + Thyminose | cytosol | 2.7.1.15 | 1598_._316_._peg_._189 or 1598_._316_._peg_._320 | -
ATP:D-Gluconate 6-phosphotransferase | ATP + GLCN <-> ADP + H+ + 6-Phospho-D-gluconate | cytosol | 2.7.1.12 | (1598_._316_._peg_._2163 or 1598_._316_._peg_._2166) or (1598_._316_._peg_._2163 or 1598_._316_._peg_._2166) | -
6-Phospho-D-gluconate:NADP+ 2-oxidoreductase (decarboxylating) | NADP + 6-Phospho-D-gluconate -> NADPH + CO2 + D-Ribulose5-phosphate | cytosol | 1.1.1.351, 1.1.1.44 | 1598_._316_._peg_._734 | -
D-ribose-5-phosphate aldose-ketose-isomerase | D-Ribulose5-phosphate -> ribose-5-phosphate | cytosol | 5.3.1.6 | - | -
beta-D-Glucose-6-phosphate:NADP+ 1-oxoreductase | NADP + beta-D-Glucose 6-phosphate <-> NADPH + H+ + 6-phospho-D-glucono-1-5-lactone | cytosol | 1.1.1.49 | 1598_._316_._peg_._735 | -
6-Phospho-D-glucono-1,5-lactone lactonohydrolase | H2O + 6-phospho-D-glucono-1-5-lactone -> H+ + 6-Phospho-D-gluconate | cytosol | 3.1.1.31 | 1598_._316_._peg_._1502 | -